A KEGG organism pathway
Organism: Rhodococcus sp. M8 (Prokaryotes > Bacteria > Actinomycetota > Rhodococcus)
Projected from a reference pathway through KEGG orthologs, so not all of it need apply to this organism.
Only part of this genome's gene assignments is listed here.

Reaction sequence 1 (genes listed for only part of it):
1. D-Fructose 6-phosphate => D-Glucosamine 6-phosphate. L-Glutamine + D-Fructose 6-phosphate <=> L-Glutamate + D-Glucosamine 6-phosphate (R00768, EC 2.6.1.16). Catalysed by glutamine---fructose-6-phosphate transaminase (isomerizing): glmS (ISO16_07715).
2. D-Glucosamine 6-phosphate => alpha-D-Glucosamine 1-phosphate. Reaction R02060.
3. alpha-D-Glucosamine 1-phosphate => N-Acetyl-alpha-D-glucosamine 1-phosphate. Acetyl-CoA + alpha-D-Glucosamine 1-phosphate <=> CoA + N-Acetyl-alpha-D-glucosamine 1-phosphate (R05332, EC 2.3.1.157). Catalysed by bifunctional UDP-N-acetylglucosamine pyrophosphorylase / glucosamine-1-phosphate N-acetyltransferase: glmU (ISO16_24830).
4. N-Acetyl-alpha-D-glucosamine 1-phosphate => UDP-N-acetyl-alpha-D-glucosamine. UTP + N-Acetyl-alpha-D-glucosamine 1-phosphate <=> Diphosphate + UDP-N-acetyl-alpha-D-glucosamine (R00416, EC 2.7.7.23). Catalysed by bifunctional UDP-N-acetylglucosamine pyrophosphorylase / glucosamine-1-phosphate N-acetyltransferase: glmU.
5. UDP-N-acetyl-alpha-D-glucosamine => UDP-N-acetyl-3-(1-carboxyvinyl)-D-glucosamine. Phosphoenolpyruvate + UDP-N-acetyl-alpha-D-glucosamine <=> UDP-N-acetyl-3-(1-carboxyvinyl)-D-glucosamine + Orthophosphate (R00660, EC 2.5.1.7). Catalysed by UDP-N-acetylglucosamine 1-carboxyvinyltransferase: murA (ISO16_27760).
6. UDP-N-acetyl-3-(1-carboxyvinyl)-D-glucosamine => UDP-N-acetylmuramate. Reaction R03191 or R03192.

Reaction sequence 2 (genes listed for only part of it):
1. D-Glucose 1-phosphate => dTDP-glucose. Reaction R02328.
2. dTDP-glucose => dTDP-4-oxo-6-deoxy-D-glucose. dTDP-glucose <=> dTDP-4-oxo-6-deoxy-D-glucose + H2O (R06513, EC 4.2.1.46). Catalysed by dTDP-glucose 4,6-dehydratase: rfbB (ISO16_18865).
3. dTDP-4-oxo-6-deoxy-D-glucose => dTDP-4-dehydro-beta-L-rhamnose. Reaction R06514.
4. dTDP-4-dehydro-beta-L-rhamnose => dTDP-L-rhamnose. dTDP-L-rhamnose + NADP+ <=> dTDP-4-dehydro-beta-L-rhamnose + NADPH + H+ (R02777, EC 1.1.1.133). Catalysed by dTDP-4-dehydrorhamnose reductase: rfbD (ISO16_06990).

Further reactions:
  Sedoheptulose 7-phosphate <=> D-glycero-beta-D-manno-Heptose 7-phosphate (R05645, EC 5.3.1.28). Catalysed by D-sedoheptulose 7-phosphate isomerase: ISO16_20265.
  GDP-mannose => GDP-4-dehydro-6-deoxy-D-mannose. GDP-mannose <=> GDP-4-dehydro-6-deoxy-D-mannose + H2O (R00888, EC 4.2.1.47). Catalysed by GDPmannose 4,6-dehydratase: gmd (ISO16_24890).
  Sedoheptulose 7-phosphate <=> D-glycero-alpha-D-manno-Heptose 7-phosphate (R09769, EC 5.3.1.28). Catalysed by D-sedoheptulose 7-phosphate isomerase: ISO16_20265.
  alpha-D-Galactose => alpha-D-Galactose 1-phosphate. ATP + alpha-D-Galactose <=> ADP + alpha-D-Galactose 1-phosphate (R01092, EC 2.7.1.6). Catalysed by galactokinase: galK (ISO16_10305).
  D-Glucose 1-phosphate => ADP-glucose. ATP + D-Glucose 1-phosphate <=> Diphosphate + ADP-glucose (R00948, EC 2.7.7.27). Catalysed by glucose-1-phosphate adenylyltransferase: glgC (ISO16_25960).
  alpha-D-Glucose 6-phosphate <=> D-Fructose 6-phosphate (R13199, EC 5.3.1.9). Catalysed by glucose-6-phosphate isomerase: pgi (ISO16_14970), pgi (ISO16_24235).

This pathway is Biosynthesis of nucleotide sugars - Rhodococcus sp. M8.
KEGG pathway rhmm01250
Class: Pathway map

Modules complete in this genome:
  UDP-Gal biosynthesis, Gal => UDP-Gal (M00554)
  dTDP-L-Rha biosynthesis, Glc-1P => dTDP-L-Rha (M00793)
  UDP-GlcNAc biosynthesis, prokaryotes, Fru-6P => UDP-GlcNAc (M00909)
  UDP-MurNAc biosynthesis, Fru-6P => UDP-MurNAc (M00995)
